Reactions with no subsystem in Brachyspira hyodysenteriae ATCC 27164 (part 1 of 2)
Subsystem of KBase model GCF_001676785.2, a genome-scale metabolic model of Brachyspira hyodysenteriae ATCC 27164. It holds 183 reactions and 163 genes.

- ATP + CoA + fa6 -> PPi + AMP + fa6coa in the cytosol. FACOAL160(ISO) (EC 6.2.1.3), encoded by BHYOB78_RS06935 and BHYOB78_RS00385.
- fa6coa + 1-isohexadecanoyl-sn-glycerol 3-phosphate -> CoA + H+ + 1,2-diisohexadecanoyl-sn-glycerol 3-phosphate in the cytosol. isohexadecanoyl-1-acylglycerol-3-phosphate O-acyltransferase (EC 2.3.1.51), encoded by BHYOB78_RS08365.
- CTP + 1,2-diisohexadecanoyl-sn-glycerol 3-phosphate <-> PPi + H+ + CDP-1,2-diisohexadecanoylglycerol in the cytosol. isohexadecanoyl-phosphatidate cytidylyltransferase (EC 2.7.7.41), encoded by BHYOB78_RS05185.
- Glycerol-3-phosphate + CDP-1,2-diisohexadecanoylglycerol <-> CMP + Diisohexadecanoylphosphatidylglycerophosphate in the cytosol. isohexadecanoyl-CDPdiacylglycerol:sn-glycerol-3-phosphate 3-phosphatidyltransferase (EC 2.7.8.5), encoded by pgsA [BHYOB78_RS04190].
- Glycerol-3-phosphate + fa6coa -> CoA + 1-isohexadecanoyl-sn-glycerol 3-phosphate in the cytosol. isohexadecanoyl-glycerol-3-phosphate O-acyltransferase (EC 2.3.1.15), encoded by plsY [BHYOB78_RS13005] and plsX [BHYOB78_RS12670].
- CoA + 2 H+ + 14-methyl-pentadecanoyl-ACP <-> fa6coa + ACP in the cytosol. 14-methyl-pentadecanoyl-ACP:[acyl-carrier-protein] transferase (EC 2.3.1.0), encoded by fabD [BHYOB78_RS05150].
- CoA + Myristoyl-ACP <-> Myristoyl-CoA + ACP in the cytosol. [Acyl-carrier-protein] acetyltransferase, encoded by fabD [BHYOB78_RS05150].
- Glycerol-3-phosphate + Myristoyl-CoA -> CoA + 1-tetradecanoyl-sn-glycerol 3-phosphate in the cytosol. myristoyl-glycerol-3-phosphate O-acyltransferase (EC 2.3.1.15), encoded by plsY [BHYOB78_RS13005] and plsX [BHYOB78_RS12670].
- H+ + Myristoyl-CoA + 1-tetradecanoyl-sn-glycerol 3-phosphate -> CoA + 1,2-ditetradecanoyl-sn-glycerol 3-phosphate in the cytosol. myristoyl-1-acylglycerol-3-phosphate O-acyltransferase (EC 2.3.1.51), encoded by BHYOB78_RS08365.
- CoA + H+ + Octodecanoyl-ACP <-> strcoa + ACP in the cytosol. stearyl-ACP:[acyl-carrier-protein] transferase (EC 2.3.1.3), encoded by fabD [BHYOB78_RS05150].
- H+ + strcoa + 1-octadecanoyl-sn-glycerol 3-phosphate -> CoA + 1,2-dioctadecanoyl-sn-glycerol 3-phosphate in the cytosol. stearoyl-1-acylglycerol-3-phosphate O-acyltransferase (EC 2.3.1.51), encoded by BHYOB78_RS08365.
- CoA + 2 H+ + 13-methyl-tetra-decanoyl-ACP <-> fa3coa + ACP in the cytosol. 13-methyl-tetra-decanoyl-ACP:[acyl-carrier-protein] transferase (EC 2.3.1.0), encoded by fabD [BHYOB78_RS05150].
- Glycerol-3-phosphate + fa3coa -> CoA + 1-isopentadecanoyl-sn-glycerol 3-phosphate in the cytosol. isopentadecanoyl-glycerol-3-phosphate O-acyltransferase (EC 2.3.1.15), encoded by plsY [BHYOB78_RS13005] and plsX [BHYOB78_RS12670].
- fa3coa + 1-isopentadecanoyl-sn-glycerol 3-phosphate -> CoA + H+ + 1,2-diisopentadecanoyl-sn-glycerol 3-phosphate in the cytosol. isopentadecanoyl-1-acylglycerol-3-phosphate O-acyltransferase (EC 2.3.1.51), encoded by BHYOB78_RS08365.
- CTP + 1,2-diisopentadecanoyl-sn-glycerol 3-phosphate <-> PPi + H+ + CDP-1,2-diisopentadecanoylglycerol in the cytosol. isopentadecanoyl-phosphatidate cytidylyltransferase (EC 2.7.7.41), encoded by BHYOB78_RS05185.
- Glycerol-3-phosphate + CDP-1,2-diisopentadecanoylglycerol <-> CMP + Diisopentadecanoylphosphatidylglycerophosphate in the cytosol. isopentadecanoyl-CDPdiacylglycerol:sn-glycerol-3-phosphate 3-phosphatidyltransferase (EC 2.7.8.5), encoded by pgsA [BHYOB78_RS04190].
- 2-Methylbutyryl-CoA + ACP <-> CoA + H+ + 2-methylbutyryl-ACP in the cytosol. 2-methylbutanoyl-CoA:[acyl-carrier-protein] transferase (EC 2.3.1.0), encoded by fabD [BHYOB78_RS05150].
- Malonyl-acyl-carrierprotein- + 2-methylbutyryl-ACP -> CO2 + ACP + 4-methyl-3-oxo-hexanoyl-ACP in the cytosol. 4-methyl-3-oxo-hexanoyl-ACP:malonyl-[acyl-carrier-protein] C-acyltransferase (decarboxylating) (EC 2.3.1.0), encoded by BHYOB78_RS12245 and BHYOB78_RS11730 and fabF [BHYOB78_RS04110] and BHYOB78_RS12675.
- Isobutyryl-CoA + ACP <-> CoA + H+ + isobutyryl-ACP in the cytosol. 2-methylpropionyl-CoA:[acyl-carrier-protein] transferase (EC 2.3.1.0), encoded by fabD [BHYOB78_RS05150].
- Malonyl-acyl-carrierprotein- + isobutyryl-ACP -> CO2 + ACP + 4-methyl-3-oxo-pentanoyl-ACP in the cytosol. 2-methylpropionyl-ACP:malonyl-[acyl-carrier-protein] C-acyltransferase (decarboxylating) (EC 2.3.1.0), encoded by BHYOB78_RS12245 and BHYOB78_RS11730 and BHYOB78_RS12675 and fabF [BHYOB78_RS04110].
- CoA + 2 H+ + 14-methyl-hexa-decanoyl-ACP <-> fa12coa + ACP in the cytosol. 14-methyl-hexa-decanoyl-ACP:[acyl-carrier-protein] transferase (EC 2.3.1.0), encoded by fabD [BHYOB78_RS05150].
- fa12coa + 1-anteisoheptadecanoyl-sn-glycerol 3-phosphate -> CoA + H+ + 1,2-dianteisoheptadecanoyl-sn-glycerol 3-phosphate in the cytosol. anteisoheptadecanoyl-1-acylglycerol-3-phosphate O-acyltransferase (EC 2.3.1.51), encoded by BHYOB78_RS08365.
- CTP + 1,2-dianteisoheptadecanoyl-sn-glycerol 3-phosphate <-> PPi + H+ + CDP-1,2-dianteisoheptadecanoylglycerol in the cytosol. anteisoheptadecanoyl-phosphatidate cytidylyltransferase (EC 2.7.7.41), encoded by BHYOB78_RS05185.
- Glycerol-3-phosphate + CDP-1,2-dianteisoheptadecanoylglycerol <-> CMP + Dianteisoheptadecanoylphosphatidylglycerophosphate in the cytosol. anteisoheptadecanoyl-CDPdiacylglycerol:sn-glycerol-3-phosphate 3-phosphatidyltransferase (EC 2.7.8.5), encoded by pgsA [BHYOB78_RS04190].
- H2O + Dianteisoheptadecanoylphosphatidylglycerophosphate -> Phosphate + H+ + Dianteisoheptadecanoylphosphatidylglycerol in the cytosol. anteisoheptadecanoyl-Phosphatidylglycerophosphate phosphohydrolase (EC 3.1.3.27), no gene assigned.
- 2 Dianteisoheptadecanoylphosphatidylglycerol <-> Glycerol + Anteisoheptadecanoylcardiolipin (B. subtilis) in the cytosol. anteisoheptadecanoyl-cardiolipin synthase, encoded by cls [BHYOB78_RS06605].
- 2 Phosphatidylglycerol dioctadecanoyl <-> Glycerol + Stearoylcardiolipin (B. subtilis) in the cytosol. stearoyl-cardiolipin synthase, encoded by cls [BHYOB78_RS06605].
- 2 Diisoheptadecanoylphosphatidylglycerol <-> Glycerol + Isoheptadecanoylcardiolipin (B. subtilis) in the cytosol. isoheptadecanoyl-cardiolipin synthase, encoded by cls [BHYOB78_RS06605].
- 2 Phosphatidylglycerol ditetradecanoyl <-> Glycerol + Myristoylcardiolipin (B. subtilis) in the cytosol. myristoyl-cardiolipin synthase, encoded by cls [BHYOB78_RS06605].
- 2 Diisohexadecanoylphosphatidylglycerol <-> Glycerol + Isohexadecanoylcardiolipin (B. subtilis) in the cytosol. isohexadecanoyl-cardiolipin synthase, encoded by cls [BHYOB78_RS06605].
- 2 Diisopentadecanoylphosphatidylglycerol <-> Glycerol + Isopentadecanoylcardiolipin (B. subtilis) in the cytosol. isopentadecanoyl-cardiolipin synthase, encoded by cls [BHYOB78_RS06605].
- 2 Phosphatidylglycerol dihexadecanoyl <-> Glycerol + Palmitoylcardiolipin (B. subtilis) in the cytosol. palmitoyl-cardiolipin synthase, encoded by cls [BHYOB78_RS06605].
- 2 Diisotetradecanoylphosphatidylglycerol <-> Glycerol + Isotetradecanoylcardiolipin (B. subtilis) in the cytosol. isotetradecanoyl-cardiolipin synthase, encoded by cls [BHYOB78_RS06605].
- 2 Dianteisopentadecanoylphosphatidylglycerol <-> Glycerol + Anteisopentadecanoylcardiolipin (B. subtilis) in the cytosol. anteisopentadecanoyl-cardiolipin synthase, encoded by cls [BHYOB78_RS06605].
- 35.5403 H2O + 40.1102 ATP + 0.00309647 NAD + 0.00309647 NADP + 0.00309647 CoA + 0.00309647 FAD + 0.00309647 Pyridoxal phosphate + 0.00309647 S-Adenosyl-L-methionine + 0.219088 L-Glutamate + 0.00309647 Heme + 0.00309647 Mn2+ + 0.50987 Glycine + 0.00309647 Zn2+ + 0.427934 L-Alanine + 0.135407 GTP + 0.285438 L-Lysine + 0.200831 L-Aspartate + 0.00309647 GSH + 0.00309647 Sulfate + 0.246697 L-Arginine + 0.0841036 CTP + 0.219088 L-Glutamine + 0.179456 L-Serine + 0.00309647 TPP + 0.00309647 Cu2+ + 0.127801 L-Methionine + 0.0908319 UTP + 0.00309647 Ca2+ + 0.0472019 L-Tryptophan + 0.154519 L-Phenylalanine + 0.120677 L-Tyrosine + 0.0761465 L-Cysteine + 0.00309647 Tetrahydrofolate + 0.00309647 Cl- + 0.375389 L-Leucine + 0.0233957 dATP + 0.00309647 Putrescine + 0.0792636 L-Histidine + 0.184355 L-Proline + 0.200831 L-Asparagine + 0.00309647 Co2+ + 0.352233 L-Valine + 0.211073 L-Threonine + 0.00309647 Calomide + 0.00309647 10-Formyltetrahydrofolate + 0.00309647 K+ + 0.00309647 Riboflavin + 0.00865322 dGTP + 0.00309647 Mg + 0.00309647 Spermidine + 0.241799 L-Isoleucine + 0.00309647 5-Methyltetrahydrofolate + 0.00865322 dCTP + 0.0233957 TTP + 0.00309647 Siroheme + 0.0250106 Bactoprenyl diphosphate + 0.00309647 Fe2+ + 0.00309647 fe3 + 0.00309647 ACP + 0.00309647 2-Demethylmenaquinone 8 + 0.0250106 core oligosaccharide lipid A + 0.00309647 Menaquinone 8 + 0.010648 phosphatidylethanolamine dioctadecanoyl + 0.010648 Phosphatidylglycerol dioctadecanoyl + 0.00309647 Ubiquinone-8 + 0.0250106 Peptidoglycan polymer (n subunits) + 0.010648 Diisoheptadecanoylphosphatidylethanolamine + 0.010648 Dianteisoheptadecanoylphosphatidylethanolamine + 0.010648 Diisoheptadecanoylphosphatidylglycerol + 0.010648 Dianteisoheptadecanoylphosphatidylglycerol + 0.010648 Stearoylcardiolipin (B. subtilis) + 0.010648 Isoheptadecanoylcardiolipin (B. subtilis) + 0.010648 Anteisoheptadecanoylcardiolipin (B. subtilis) + Protein biosynthesis + DNA replication + RNA transcription -> 40 ADP + 39.9969 Phosphate + 0.484616 PPi + 40 H+ + 0.00309647 Dimethylbenzimidazole + 0.00309647 Cobinamide + Biomass + 0.00309647 apo-ACP + 0.0250106 Peptidoglycan polymer (n-1 subunits) in the cytosol. GramNegativeBiomass auto biomass, no gene assigned.
- Undecaprenyl-diphospho-N-acetylmuramoyl--N-acetylglucosamine-L-ala-D-glu-meso-2-6-diaminopimeloyl-D-ala-D-ala + Peptidoglycan polymer (n-1 subunits) <-> Bactoprenyl diphosphate + Peptidoglycan polymer (n subunits) in the cytosol. Peptidoglycan subunit synthesis, encoded by BHYOB78_RS12210 and pbpC [BHYOB78_RS04445] and BHYOB78_RS05895.
- L-Serine + CDP-1,2-dianteisoheptadecanoylglycerol -> CMP + 2 H+ + Dianteisoheptadecanoylphosphatidylserine in the cytosol. anteisoheptadecanoyl-CDPdiacylglycerol-serine O-phosphatidyltransferase (EC 2.7.8.8), no gene assigned.
- 2 H+ + Dianteisoheptadecanoylphosphatidylserine -> CO2 + Dianteisoheptadecanoylphosphatidylethanolamine in the cytosol. anteisoheptadecanoyl-phosphatidylserine decarboxylase (EC 4.1.1.65), no gene assigned.
- Glycerol-3-phosphate + fa12coa -> CoA + 1-anteisoheptadecanoyl-sn-glycerol 3-phosphate in the cytosol. anteisoheptadecanoyl-glycerol-3-phosphate O-acyltransferase (EC 2.3.1.15), encoded by plsX [BHYOB78_RS12670] and plsY [BHYOB78_RS13005].
- CoA + 2 H+ + 12-methyl-tetra-decanoyl-ACP <-> fa4coa + ACP in the cytosol. 12-methyl-tetra-decanoyl-ACP:[acyl-carrier-protein] transferase (EC 2.3.1.0), encoded by fabD [BHYOB78_RS05150].
- Glycerol-3-phosphate + fa4coa -> CoA + 1-anteisopentadecanoyl-sn-glycerol 3-phosphate in the cytosol. anteisopentadecanoyl-glycerol-3-phosphate O-acyltransferase (EC 2.3.1.15), encoded by plsX [BHYOB78_RS12670] and plsY [BHYOB78_RS13005].
- fa4coa + 1-anteisopentadecanoyl-sn-glycerol 3-phosphate -> CoA + H+ + 1,2-dianteisopentadecanoyl-sn-glycerol 3-phosphate in the cytosol. anteisopentadecanoyl-1-acylglycerol-3-phosphate O-acyltransferase (EC 2.3.1.51), encoded by BHYOB78_RS08365.
- CTP + 1,2-dianteisopentadecanoyl-sn-glycerol 3-phosphate <-> PPi + H+ + CDP-1,2-dianteisopentadecanoylglycerol in the cytosol. anteisopentadecanoyl-phosphatidate cytidylyltransferase (EC 2.7.7.41), encoded by BHYOB78_RS05185.
- Glycerol-3-phosphate + CDP-1,2-dianteisopentadecanoylglycerol <-> CMP + Dianteisopentadecanoylphosphatidylglycerophosphate in the cytosol. anteisopentadecanoyl-CDPdiacylglycerol:sn-glycerol-3-phosphate 3-phosphatidyltransferase (EC 2.7.8.5), encoded by pgsA [BHYOB78_RS04190].
- CoA + 2 H+ + 12-methyl-tridecanoyl-ACP <-> fa1coa + ACP in the cytosol. 12-methyl-tridecanoyl-ACP:[acyl-carrier-protein] transferase (EC 2.3.1.0), encoded by fabD [BHYOB78_RS05150].
- fa1coa + 1-isotetradecanoyl-sn-glycerol 3-phosphate -> CoA + H+ + 1,2-diisotetradecanoyl-sn-glycerol 3-phosphate in the cytosol. isotetradecanoyl-1-acylglycerol-3-phosphate O-acyltransferase (EC 2.3.1.51), encoded by BHYOB78_RS08365.
- CTP + 1,2-diisotetradecanoyl-sn-glycerol 3-phosphate <-> PPi + H+ + CDP-1,2-diisotetradecanoylglycerol in the cytosol. isotetradecanoyl-phosphatidate cytidylyltransferase (EC 2.7.7.41), encoded by BHYOB78_RS05185.
- Glycerol-3-phosphate + CDP-1,2-diisotetradecanoylglycerol <-> CMP + Diisotetradecanoylphosphatidylglycerophosphate in the cytosol. isotetradecanoyl-CDPdiacylglycerol:sn-glycerol-3-phosphate 3-phosphatidyltransferase (EC 2.7.8.5), encoded by pgsA [BHYOB78_RS04190].
- Glycerol-3-phosphate + fa1coa -> CoA + 1-isotetradecanoyl-sn-glycerol 3-phosphate in the cytosol. isotetradecanoyl-glycerol-3-phosphate O-acyltransferase (EC 2.3.1.15), encoded by plsY [BHYOB78_RS13005] and plsX [BHYOB78_RS12670].
- CoA + 2 H+ + 15-methyl-hexa-decanoyl-ACP <-> fa11coa + ACP in the cytosol. 15-methyl-hexa-decanoyl-ACP:[acyl-carrier-protein] transferase (EC 2.3.1.0), encoded by fabD [BHYOB78_RS05150].
- Glycerol-3-phosphate + fa11coa -> CoA + 1-isoheptadecanoyl-sn-glycerol 3-phosphate in the cytosol. isoheptadecanoyl-glycerol-3-phosphate O-acyltransferase (EC 2.3.1.15), encoded by plsX [BHYOB78_RS12670] and plsY [BHYOB78_RS13005].
- fa11coa + 1-isoheptadecanoyl-sn-glycerol 3-phosphate -> CoA + H+ + 1,2-diisoheptadecanoyl-sn-glycerol 3-phosphate in the cytosol. isoheptadecanoyl-1-acylglycerol-3-phosphate O-acyltransferase (EC 2.3.1.51), encoded by BHYOB78_RS08365.
- CTP + 1,2-diisoheptadecanoyl-sn-glycerol 3-phosphate <-> PPi + H+ + CDP-1,2-diisoheptadecanoylglycerol in the cytosol. isoheptadecanoyl-phosphatidate cytidylyltransferase (EC 2.7.7.41), encoded by BHYOB78_RS05185.
- Glycerol-3-phosphate + CDP-1,2-diisoheptadecanoylglycerol <-> CMP + Diisoheptadecanoylphosphatidylglycerophosphate in the cytosol. isoheptadecanoyl-CDPdiacylglycerol:sn-glycerol-3-phosphate 3-phosphatidyltransferase (EC 2.7.8.5), encoded by pgsA [BHYOB78_RS04190].
- H2O + Diisoheptadecanoylphosphatidylglycerophosphate -> Phosphate + H+ + Diisoheptadecanoylphosphatidylglycerol in the cytosol. isoheptadecanoyl-Phosphatidylglycerophosphate phosphohydrolase (EC 3.1.3.27), no gene assigned.
- L-Serine + CDP-1,2-diisoheptadecanoylglycerol -> CMP + 2 H+ + Diisoheptadecanoylphosphatidylserine in the cytosol. isoheptadecanoyl-CDPdiacylglycerol-serine O-phosphatidyltransferase (EC 2.7.8.8), no gene assigned.
- 2 H+ + Diisoheptadecanoylphosphatidylserine -> CO2 + Diisoheptadecanoylphosphatidylethanolamine in the cytosol. isoheptadecanoyl-phosphatidylserine decarboxylase (EC 4.1.1.65), no gene assigned.
- Isovaleryl-CoA + ACP <-> CoA + H+ + isovaleryl-ACP in the cytosol. 3-methylbutanoyl-CoA:[acyl-carrier-protein] transferase (EC 2.3.1.0), encoded by fabD [BHYOB78_RS05150].
- Malonyl-acyl-carrierprotein- + isovaleryl-ACP -> CO2 + ACP + 5-methyl-3-oxo-hexanoyl-ACP in the cytosol. 3-methylbutanoyl-ACP:malonyl-[acyl-carrier-protein] C-acyltransferase (decarboxylating) (EC 2.3.1.0), encoded by BHYOB78_RS12245 and BHYOB78_RS11730 and BHYOB78_RS12675 and fabF [BHYOB78_RS04110].
- NADPH + H+ + 5-methyl-3-oxo-hexanoyl-ACP <-> NADP + 5-methyl-3-hydroxy-hexanoyl-ACP in the cytosol. 5-methyl-3-oxo-hexanoyl-ACP:NADP+ oxidoreductase (EC 1.1.1.0), encoded by hdhA [BHYOB78_RS08940] and BHYOB78_RS10235 and fabG [BHYOB78_RS04120].
- 5-methyl-3-hydroxy-hexanoyl-ACP -> H2O + 5-methyl-trans-hex-2-enoyl-ACP in the cytosol. 5-methyl-3-hydroxy-hexanoyl-ACP hydro-lyase (EC 4.2.1.0), no gene assigned.
- NADH + H+ + 5-methyl-trans-hex-2-enoyl-ACP -> NAD + 5-methyl-hexanoyl-ACP in the cytosol. 5-methyl-trans-hex-2-enoyl-ACP:NAD+ oxidoreductase (A-specific) (EC 1.3.1.0), no gene assigned.
- Malonyl-acyl-carrierprotein- + 5-methyl-hexanoyl-ACP -> CO2 + ACP + 7-methyl-3-oxo-octanoyl-ACP in the cytosol. 5-methyl-hexanoyl-ACP:malonyl-[acyl-carrier-protein] C-acyltransferase (decarboxylating) (EC 2.3.1.0), encoded by BHYOB78_RS12245 and BHYOB78_RS11730 and fabF [BHYOB78_RS04110] and BHYOB78_RS12675.
- NADPH + H+ + 7-methyl-3-oxo-octanoyl-ACP <-> NADP + 7-methyl-3-hydroxy-octanoyl-ACP in the cytosol. 7-methyl-3-oxo-octanoyl-ACP:NADP+ oxidoreductase (EC 1.1.1.0), encoded by hdhA [BHYOB78_RS08940] and BHYOB78_RS10235 and fabG [BHYOB78_RS04120].
- 7-methyl-3-hydroxy-octanoyl-ACP -> H2O + 7-methyl-trans-oct-2-enoyl-ACP in the cytosol. 7-methyl-3-hydroxy-octanoyl-ACP hydro-lyase (EC 4.2.1.0), no gene assigned.
- NADH + H+ + 7-methyl-trans-oct-2-enoyl-ACP -> NAD + 7-methyl-octanoyl-ACP in the cytosol. 7-methyl-trans-oct-2-enoyl-ACP:NAD+ oxidoreductase (A-specific) (EC 1.3.1.0), no gene assigned.
- Malonyl-acyl-carrierprotein- + 7-methyl-octanoyl-ACP -> CO2 + ACP + 9-methyl-3-oxo-decanoyl-ACP in the cytosol. 7-methyl-octanoyl-ACP:malonyl-[acyl-carrier-protein] C-acyltransferase (decarboxylating) (EC 2.3.1.0), encoded by BHYOB78_RS12245 and BHYOB78_RS11730 and BHYOB78_RS12675 and fabF [BHYOB78_RS04110].
- NADPH + H+ + 9-methyl-3-oxo-decanoyl-ACP <-> NADP + 9-methyl-3-hydroxy-decanoyl-ACP in the cytosol. 9-methyl-3-oxo-decanoyl-ACP:NADP+ oxidoreductase (EC 1.1.1.0), encoded by hdhA [BHYOB78_RS08940] and BHYOB78_RS10235 and fabG [BHYOB78_RS04120].
- 9-methyl-3-hydroxy-decanoyl-ACP -> H2O + 9-methyl-trans-dec-2-enoyl-ACP in the cytosol. 9-methyl-3-hydroxy-decanoyl-ACP hydro-lyase (EC 4.2.1.0), no gene assigned.
- NADH + H+ + 9-methyl-trans-dec-2-enoyl-ACP -> NAD + 9-methyl-decanoyl-ACP in the cytosol. 9-methyl-trans-dec-2-enoyl-ACP:NAD+ oxidoreductase (A-specific) (EC 1.3.1.0), no gene assigned.
- Malonyl-acyl-carrierprotein- + 9-methyl-decanoyl-ACP -> CO2 + ACP + 11-methyl-3-oxo-dodecanoyl-ACP in the cytosol. 9-methyl-decanoyl-ACP:malonyl-[acyl-carrier-protein] C-acyltransferase (decarboxylating) (EC 2.3.1.0), encoded by BHYOB78_RS12245 and BHYOB78_RS11730 and fabF [BHYOB78_RS04110] and BHYOB78_RS12675.
- NADPH + H+ + 11-methyl-3-oxo-dodecanoyl-ACP <-> NADP + 11-methyl-3-hydroxy-dodecanoyl-ACP in the cytosol. 11-methyl-3-oxo-dodecanoyl-ACP:NADP+ oxidoreductase (EC 1.1.1.0), encoded by hdhA [BHYOB78_RS08940] and BHYOB78_RS10235 and fabG [BHYOB78_RS04120].
- 11-methyl-3-hydroxy-dodecanoyl-ACP -> H2O + 11-methyl-trans-dodec-2-enoyl-ACP in the cytosol. 11-methyl-3-hydroxy-dodecanoyl-ACP hydro-lyase (EC 4.2.1.0), no gene assigned.
- NADH + H+ + 11-methyl-trans-dodec-2-enoyl-ACP -> NAD + 11-methyl-dodecanoyl-ACP in the cytosol. 11-methyl-trans-dodec-2-enoyl-ACP:NAD+ oxidoreductase (A-specific) (EC 1.3.1.0), no gene assigned.
- Malonyl-acyl-carrierprotein- + 11-methyl-dodecanoyl-ACP -> CO2 + ACP + 13-methyl-3-oxo-tetra-decanoyl-ACP in the cytosol. 11-methyl-dodecanoyl-ACP:malonyl-[acyl-carrier-protein] C-acyltransferase (decarboxylating) (EC 2.3.1.0), encoded by BHYOB78_RS12245 and BHYOB78_RS11730 and fabF [BHYOB78_RS04110] and BHYOB78_RS12675.
- NADPH + H+ + 13-methyl-3-oxo-tetra-decanoyl-ACP <-> NADP + 13-methyl-3-hydroxy-tetra-decanoyl-ACP in the cytosol. 13-methyl-3-oxo-tetra-decanoyl-ACP:NADP+ oxidoreductase (EC 1.1.1.0), encoded by hdhA [BHYOB78_RS08940] and BHYOB78_RS10235 and fabG [BHYOB78_RS04120].
- 13-methyl-3-hydroxy-tetra-decanoyl-ACP -> H2O + 13-methyl-trans-tetra-dec-2-enoyl-ACP in the cytosol. 13-methyl-3-hydroxy-tetra-decanoyl-ACP hydro-lyase (EC 4.2.1.0), no gene assigned.
- NADH + H+ + 13-methyl-trans-tetra-dec-2-enoyl-ACP -> NAD + 13-methyl-tetra-decanoyl-ACP in the cytosol. 13-methyl-trans-tetra-dec-2-enoyl-ACP:NAD+ oxidoreductase (A-specific) (EC 1.3.1.0), no gene assigned.
- Malonyl-acyl-carrierprotein- + 13-methyl-tetra-decanoyl-ACP -> CO2 + ACP + 15-methyl-3-oxo-hexa-decanoyl-ACP in the cytosol. 13-methyl-tetra-decanoyl-ACP:malonyl-[acyl-carrier-protein] C-acyltransferase (decarboxylating) (EC 2.3.1.0), encoded by BHYOB78_RS12245 and BHYOB78_RS11730 and BHYOB78_RS12675 and fabF [BHYOB78_RS04110].
- NADPH + H+ + 15-methyl-3-oxo-hexa-decanoyl-ACP <-> NADP + 15-methyl-3-hydroxy-hexa-decanoyl-ACP in the cytosol. 15-methyl-3-oxo-hexa-decanoyl-ACP:NADP+ oxidoreductase (EC 1.1.1.0), encoded by hdhA [BHYOB78_RS08940] and BHYOB78_RS10235 and fabG [BHYOB78_RS04120].
- 15-methyl-3-hydroxy-hexa-decanoyl-ACP -> H2O + 15-methyl-trans-hexa-dec-2-enoyl-ACP in the cytosol. 15-methyl-3-hydroxy-hexa-decanoyl-ACP hydro-lyase (EC 4.2.1.0), no gene assigned.
- NADH + H+ + 15-methyl-trans-hexa-dec-2-enoyl-ACP -> NAD + 15-methyl-hexa-decanoyl-ACP in the cytosol. 15-methyl-trans-hexa-dec-2-enoyl-ACP:NAD+ oxidoreductase (A-specific) (EC 1.3.1.0), no gene assigned.
- NADPH + H+ + 4-methyl-3-oxo-pentanoyl-ACP <-> NADP + 4-methyl-3-hydroxy-pentanoyl-ACP in the cytosol. 4-methyl-3-oxo-pentanoyl-ACP:NADP+ oxidoreductase (EC 1.1.1.0), encoded by hdhA [BHYOB78_RS08940] and BHYOB78_RS10235 and fabG [BHYOB78_RS04120].
- NADPH + H+ + 4-methyl-3-oxo-hexanoyl-ACP <-> NADP + 4-methyl-3-hydroxy-hexanoyl-ACP in the cytosol. 4-methyl-3-oxo-hexanoyl-ACP:NADP+ oxidoreductase (EC 1.1.1.0), encoded by hdhA [BHYOB78_RS08940] and BHYOB78_RS10235 and fabG [BHYOB78_RS04120].
- 4-methyl-3-hydroxy-hexanoyl-ACP -> H2O + 4-methyl-trans-hex-2-enoyl-ACP in the cytosol. 4-methyl-3-hydroxy-hexanoyl-ACP hydro-lyase (EC 4.2.1.0), no gene assigned.
- NADH + H+ + 4-methyl-trans-hex-2-enoyl-ACP -> NAD + 4-methyl-hexanoyl-ACP in the cytosol. 4-methyl-trans-hex-2-enoyl-ACP:NAD+ oxidoreductase (A-specific) (EC 1.3.1.0), no gene assigned.
- Malonyl-acyl-carrierprotein- + 4-methyl-hexanoyl-ACP -> CO2 + ACP + 6-methyl-3-oxo-octanoyl-ACP in the cytosol. 4-methyl-hexanoyl-ACP:malonyl-[acyl-carrier-protein] C-acyltransferase (decarboxylating) (EC 2.3.1.0), encoded by BHYOB78_RS12245 and BHYOB78_RS11730 and fabF [BHYOB78_RS04110] and BHYOB78_RS12675.
- NADPH + H+ + 6-methyl-3-oxo-octanoyl-ACP <-> NADP + 6-methyl-3-hydroxy-octanoyl-ACP in the cytosol. 6-methyl-3-oxo-octanoyl-ACP:NADP+ oxidoreductase (EC 1.1.1.0), encoded by hdhA [BHYOB78_RS08940] and BHYOB78_RS10235 and fabG [BHYOB78_RS04120].
- 6-methyl-3-hydroxy-octanoyl-ACP -> H2O + 6-methyl-trans-oct-2-enoyl-ACP in the cytosol. 6-methyl-3-hydroxy-octanoyl-ACP hydro-lyase (EC 4.2.1.0), no gene assigned.